N-glycan degradation in Enterococcus faecalis TX0630
Subsystem of AGORA2 Enterococcus faecalis TX0630, a genome-scale metabolic model of Enterococcus faecalis TX0630, version 2.01. It holds 5 reactions and 10 genes.

- CMP-N-acetyl-beta-neuraminate(2-) + alpha-N-acetylneuraminosyl-(2->3)-beta-D-galactosyl-(1->4)-beta-D-glucosylceramide(1-) <-> CMP + GD3 + H+ in the cytosol. CMP-N-acetylneuraminate:alpha-N-acetylneuraminyl-2,3-beta-D-galactoside alpha-2,8-N-acetylneuraminyltransferase, encoded by HMPREF9511_RS15985.
- alpha-N-Acetylneuraminyl-2,3-beta-D-galactosyl-R + CMP-N-acetyl-beta-neuraminate(2-) <-> alpha-N-Acetylneuraminyl-2,8-alpha-N-acetylneuraminyl-2,3-beta-D- galactosyl-R + CMP + H+ in the cytosol. CMP-N-acetylneuraminate:alpha-N-acetylneuraminyl-2,3-beta-D-galactoside alpha-2,8-N-acetylneuraminyltransferase, encoded by HMPREF9511_RS15985.
- N-acetylneuraminate + GT1b <-> GQ1 + H2O in the cytosol. Acylneuraminyl hydrolase, encoded by HMPREF9511_RS14370 or HMPREF9511_RS15800 or HMPREF9511_RS10800 or HMPREF9511_RS10825 or HMPREF9511_RS07815 or WP_002388949.1.
- N-acetylneuraminate + D-galactosyl-N-acylsphingosine + H+ <-> N-Acetylneuraminyl-Galactosylceramide + H2O in the cytosol. Acylneuraminyl hydrolase, encoded by HMPREF9511_RS07815 or HMPREF9511_RS10825 or HMPREF9511_RS10800 or HMPREF9511_RS15800 or HMPREF9511_RS14370 or WP_002388949.1.
- ganglioside GM1 + H2O <-> N-Acetyl-D-galactosaminyl-1,4-beta-N-acetylneuraminyl-2,3-alpha-D- galactosyl-1,4-beta-D-glucosylceramide + D-Galactose in the cytosol. D-Galactosyl-N-acetyl-D-galactosaminyl-(N-acetylneuraminyl)-D- galactosyl-D-glucosylceramide galactohydrolase, encoded by WP_002297670.1 or HMPREF9511_RS13415 or WP_002380382.1.